Hyphomicrobium-nitrativorans (paromita98/RECONSTRUCTION-OF-GENOME-SCALE-METABOLIC-MODEL): sitosterol degradation to androstenedione
Organism: Hyphomicrobium nitrativorans
19 reactions and 1 gene.

reaction | equation | compartment | EC | gene rule | PMID
rxn00598_c0: Succinyl-CoA:acetyl-CoA C-acyltransferase | CoA + 3-Oxoadipyl-CoA → Acetyl-CoA + Succinyl-CoA | cytosol | 2.3.1.9, 2.3.1.16 | NC_022997_1_2401796_2400543 | -
rxn00676_c0: acetyl-CoA:propanoyl-CoA 2-C-acetyltransferase | Acetyl-CoA + Propionyl-CoA ⇌ CoA + 2-Methylacetoacetyl-CoA | cytosol | 2.3.1.9, 2.3.1.16 | NC_022997_1_2401796_2400543 | -
rxn00874_c0: butanoyl-CoA:acetyl-CoA C-butanoyltransferase | Acetyl-CoA + Butyryl-CoA ⇌ CoA + 3-Oxohexanoyl-CoA | cytosol | 2.3.1.9, 2.3.1.16 | NC_022997_1_2401796_2400543 | -
rxn02680_c0: Octanoyl-CoA:acetyl-CoA C-acyltransferase | Acetyl-CoA + Octanoyl-CoA ⇌ CoA + 3-Oxodecanoyl-CoA | cytosol | 2.3.1.9, 2.3.1.16 | NC_022997_1_2401796_2400543 | -
rxn02804_c0: myristoyl-CoA:acetylCoA C-myristoyltransferase | Acetyl-CoA + Myristoyl-CoA ⇌ CoA + 3-Oxopalmitoyl-CoA | cytosol | 2.3.1.9, 2.3.1.16 | NC_022997_1_2401796_2400543 | -
rxn03243_c0: Decanoyl-CoA:acetyl-CoA C-acyltransferase | Acetyl-CoA + Decanoyl-CoA ⇌ CoA + 3-Oxododecanoyl-CoA | cytosol | 2.3.1.9, 2.3.1.16 | NC_022997_1_2401796_2400543 | -
rxn03248_c0: Hexanoyl-CoA:acetyl-CoA C-acyltransferase | Acetyl-CoA + Hexanoyl-CoA ⇌ CoA + 3-Oxooctanoyl-CoA | cytosol | 2.3.1.9, 2.3.1.16 | NC_022997_1_2401796_2400543 | -
rxn03796_c0: rxn03796 | CoA + Benzoyl acetyl-CoA ⇌ H+ + Acetyl-CoA + Benzoyl-CoA | cytosol | 2.3.1.9, 2.3.1.16 | NC_022997_1_2401796_2400543 | -
rxn05831_c0: Acyl-CoA:acetyl-CoA C-acyltransferase | Acetyl-CoA + Acyl-CoA ⇌ CoA + 3-Oxoacyl-CoA | cytosol | 2.3.1.9, 2.3.1.16 | NC_022997_1_2401796_2400543 | -
rxn06510_c0: Lauroyl-CoA:acetyl-CoA C-acyltransferase | Acetyl-CoA + Lauroyl-CoA ⇌ CoA + 3-Oxotetradecanoyl-CoA | cytosol | 2.3.1.9, 2.3.1.16 | NC_022997_1_2401796_2400543 | -
rxn07681_c0: rxn07681 | Acetyl-CoA + OPC6-CoA ⇌ CoA + 3-Oxo-OPC8-CoA | cytosol | 2.3.1.9, 2.3.1.16 | NC_022997_1_2401796_2400543 | -
rxn07685_c0: rxn07685 | Acetyl-CoA + OPC4-CoA ⇌ CoA + 3-Oxo-OPC6-CoA | cytosol | 2.3.1.9, 2.3.1.16 | NC_022997_1_2401796_2400543 | -
rxn07689_c0: rxn07689 | Acetyl-CoA + (+)-7-Isojasmonic acid CoA ⇌ CoA + 3-Oxo-OPC4-CoA | cytosol | 2.3.1.9, 2.3.1.16 | NC_022997_1_2401796_2400543 | -
rxn07727_c0: rxn07727 | Acetyl-CoA + (4Z,7Z,10Z,13Z,16Z,19Z)-Docosahexaenoyl-CoA ⇌ CoA + (6Z,9Z,12Z,15Z,18Z,21Z)-3-Oxotetracosahexa-6,9,12,15,18,21-enoyl-CoA | cytosol | 2.3.1.9, 2.3.1.16 | NC_022997_1_2401796_2400543 | -
rxn07743_c0: rxn07743 | Acetyl-CoA + (4Z,7Z,10Z,13Z,16Z)-Docosapentaenoyl-CoA ⇌ CoA + (6Z,9Z,12Z,15Z,18Z)-3-Oxotetracosapenta-6,9,12,15,18-enoyl-CoA | cytosol | 2.3.1.9, 2.3.1.16 | NC_022997_1_2401796_2400543 | -
rxn07880_c0: 7-methyl-3-oxo-6-octenoyl-CoA:acetyl-CoA C-acyltransferase | CoA + 7-Methyl-3-oxo-6-octenoyl-CoA ⇌ Acetyl-CoA + 5-Methylhex-4-enoyl-CoA | cytosol | 2.3.1.9, 2.3.1.16 | NC_022997_1_2401796_2400543 | -
rxn07884_c0: 3-methylcrotonyl-CoA:acetyl-CoA C-acyltransferase | CoA + 5-Methyl-3-oxo-4-hexenoyl-CoA ⇌ H+ + Acetyl-CoA + Dimethylacryloyl-CoA | cytosol | 2.3.1.9, 2.3.1.16 | NC_022997_1_2401796_2400543 | -
rxn03288_c0: acetyl-CoA C-acyltransferase, putative / 3-ketoacyl-CoA thiolase, putative | CoA + 3alpha,7alpha-Dihydroxy-5beta-24-oxocholestanoyl-CoA → Propionyl-CoA + Chenodeoxyglycocholoyl-CoA | cytosol | 2.3.1.9, 2.3.1.16 | NC_022997_1_2401796_2400543 | -
rxn08767_c0: 3-ketoacyl-CoA thiolase | CoA + 3-Oxostearoyl-CoA → H+ + Acetyl-CoA + Palmitoyl-CoA | cytosol | 2.3.1.9, 2.3.1.16 | NC_022997_1_2401796_2400543 | -